1496.5981.PATRIC.KEGGprot.bhi (csbl/cdifficile_diet_interactions): Monoterpenoid biosynthesis
Organism: an organism or community that the file does not name
4 reactions and 1 gene.
The model file names no subsystems; reactions are grouped by the subsystem or pathway that their identifiers have in BiGG, VMH, KEGG or MetaCyc, so a group may be only a fragment of its pathway.

1. (-)-Limonene,NADPH:oxygen oxidoreductase (6-hydroxylating), EC 1.14.13.48
   Limonene + NADPH + O2 + H+ → (-)-trans-Carveol + H2O + NADP  (cytosol)
   Genes: ag:AAC25032

2. Carveol Dehydrogenase, EC 1.1.1.243
   NADP + (-)-trans-Carveol ⇌ Carvol + NADPH + H+  (cytosol)
   Genes: ag:AAC25032

3. (-)-Limonene,NADPH:oxygen oxidoreductase (7-hydroxylating), EC 1.14.13.49
   NADPH + O2 + H+ + Limonene → Perillyl alcohol + H2O + NADP  (cytosol)
   Genes: ag:AAC25032

4. Geranyl-Diphosphate Diphosphate-Lyase [Cyclizing, (-)-Endo-Fenchol-Forming], EC 4.2.3.10
   H2O + Geranyldiphosphate ⇌ Fenchyl alcohol + PPi + H+  (cytosol)